Tyrosine metabolism in an organism or community that the file does not name
Subsystem of UTEX (1) (iGEM-IISERP/Dry-Lab-2021), a genome-scale metabolic model of an organism or community that the file does not name. It holds 8 reactions and 2 genes.
The model file names no subsystems; reactions are grouped by the subsystem or pathway that their identifiers have in BiGG, VMH, KEGG or MetaCyc, so a group may be only a fragment of its pathway.

reaction | equation | compartment | EC | gene rule | PMID
rxn03333: 3,4-Dihydroxyphenylethyleneglycol:NAD+ oxidoreductase | NAD + 3,4-Dihydroxyphenylethyleneglycol <=> H+ + NADH + 3,4-Dihydroxymandelaldehyde | cytoplasm | 1.1.1.1 | M744_00670 | -
rxn03346: L-Metanephrine:oxygen oxidoreductase (deaminating) | H2O + O2 + L-Metanephrine => H2O2 + Methanamine + 3-Methoxy-4-hydroxyphenylglycolaldehyde | cytoplasm | 1.4.3.4 | M744_11970 | -
rxn03345: L-Normetanephrine:oxygen oxidoreductase (deaminating) | H2O + O2 + L-Normetanephrine => H2O2 + NH3 + 3-Methoxy-4-hydroxyphenylglycolaldehyde | cytoplasm | 1.4.3.4 | M744_11970 | -
rxn03342: 3-Methoxytyramine:oxygen oxidoreductase (deaminating) | H2O + O2 + 3-Methoxytyramine => H2O2 + NH3 + 3-Methoxy-4-hydroxyphenylacetaldehyde | cytoplasm | 1.4.3.4 | M744_11970 | -
rxn02993: 4-(2-Aminoethyl)-1,2-benzenediol:oxygen | H2O + O2 + Dopamine => H2O2 + NH3 + Protocatechuatealdehyde | cytoplasm | 1.4.3.4 | M744_11970 | -
rxn02087: 4-[(1R)-1-Hydroxy-2-(methylamino)ethyl]-1,2-benzenediol:oxygen | H2O + O2 + L-Adrenaline => H2O2 + 3,4-Dihydroxymandelaldehyde + Methanamine | cytoplasm | 1.4.3.4 | M744_11970 | -
rxn01836: 4-[(1R)-2-Amino-1-hydroxyethyl]-1,2-benzenediol:oxygen | H2O + O2 + Arterenol => H2O2 + NH3 + 3,4-Dihydroxymandelaldehyde | cytoplasm | 1.4.3.4 | M744_11970 | -
rxn01715: Tyramine:oxygen oxidoreductase(deaminating)(flavin-containing) | H2O + O2 + Tyramine => H2O2 + NH3 + 4-Hydroxyphenylacetaldehyde | cytoplasm | 1.4.3.4 | M744_11970 | -

Genes: M744_00670, M744_11970